De Novo Triacylglycerol Biosynthesis TG(22:0/22:1(13Z)/22:0) (PW171285)

Organism: Rattus norvegicus
Category: Metabolic
Propagated by homology from PW020639

Description
A triglyceride (TG, triacylglycerol, TAG, or triacylglyceride) is an ester derived from glycerol and three fatty acids. Triglycerides are the main constituents of body fat in humans and other animals, as well as vegetable fat. They are also present in the blood to enable the bidirectional transference of adipose fat and blood glucose from the liver, and are a major component of human skin oils. (Wikipedia) De novo biosynthesis of triglycerides is also known as the phosphatidic acid pathway, and it is mainly associated with the liver and adipose tissue. All membrane-localized enzymes are coloured dark green in the image. First, dihydroxyacetone phosphate (or glycerone phosphate) from glycolysis is used by the cytosolic enzyme glycerol-3-phosphate dehydrogenase [NAD(+)] to synthesize sn-glycerol 3-phosphate. Second, the mitochondrial outer membrane enzyme glycerol-3-phosphate acyltransferase esterifies an acyl-group to the sn-1 position of sn-glycerol 3-phosphate to form 1-acyl-sn-glycerol 3-phosphate (lysophosphatidic acid or LPA). The next three steps are localized to the endoplasmic reticulum membrane. The enzyme 1-acyl-sn-glycerol-3-phosphate acyltransferase converts LPA into phosphatidic acid (1,2-diacyl-sn-glycerol 3-phosphate) by esterifying an acyl-group to the sn-2 position of the glycerol backbone. Next, magnesium-dependent phosphatidate phosphatase catalyzes the conversion of phosphatidic acid into diacylglycerol. Last, the enzyme diacylglycerol O-acyltransferase synthesizes triacylglycerol from diacylglycerol and a fatty acyl-CoA.

Reactions among these elements
1. Dihydroxyacetone phosphate + NADH => Glycerol 3-phosphate + NAD; catalyst: Glycerol-3-phosphate dehydrogenase [NAD(+)], cytoplasmic
2. Docosanoyl-CoA + Glycerol 3-phosphate => Coenzyme A + LysoPA(22:0/0:0); catalyst: Glycerol-3-phosphate acyltransferase (Gpat2)
3. LysoPA(22:0/0:0) + Erucoyl-CoA => Coenzyme A + PA(22:0/22:1(13Z)); catalyst: 1-Acyl-sn-glycerol-3-phosphate acyltransferase
4. PA(22:0/22:1(13Z)) + Water => DG(22:0/22:1(13Z)/0:0) + Phosphate; catalyst: Phosphatidate phosphatase
5. DG(22:0/22:1(13Z)/0:0) + Docosanoyl-CoA => TG(22:0/22:1(13Z)/22:0) + Coenzyme A; catalyst: Diacylglycerol O-acyltransferase

Proteins
Glycerol-3-phosphate dehydrogenase [NAD(+)], cytoplasmic (Gpd1, Q5I0F4)

Metabolites
Coenzyme A; DG(22:0/22:1(13Z)/0:0); Dihydroxyacetone phosphate; Docosanoyl-CoA; Erucoyl-CoA; Glycerol 3-phosphate; Hydrogen Ion; LysoPA(22:0/0:0); NAD; NADH; PA(22:0/22:1(13Z)); Phosphate; TG(22:0/22:1(13Z)/22:0); Water